Path2Models BMID000000140996: Selenocompound metabolism
Organism: Yarrowia lipolytica (strain CLIB 122 / E 150)
9 reactions and 9 genes.
The model assigns no subsystems; reactions are grouped by the KEGG pathway of their KEGG reaction, so a group may be only a fragment of its pathway. Arrows are two-way because the pipeline did not curate directions.

1. Hydrogen selenide:NADP+ oxidoreductase, EC 1.8.1.2, 1.8.1.9
   2 H(+) + 3 H2O + 3 NADP(+) + hydrogen selenide <-> 5 H(+) + selenous acid + 3 NADPH  (intracellular)
   Genes: YALI0D27126g

2. Selenomethionine methanethiol-lyase (deaminating), EC 4.4.1.1, 4.4.1.11
   NH4(+) + 2-oxobutanoate + methylselenol <-> L-selenomethionine + H2O  (intracellular)
   Genes: YALI0F05874g

3. Selenomethionine:tRNAMet ligase (AMP-forming), EC 6.1.1.10
   diphosphate(3-) + AMP + Sem-tRNA(Met) <-> L-selenomethionine + ATP + tRNA(Met)  (intracellular)
   Genes: YALI0D03619g or YALI0F29843g

4. 5-methyltetrahydropteroyltri-L-glutamate:L-selenohomocysteine Se-methyltransferase, EC 2.1.1.13, 2.1.1.14
   5 H(+) + L-selenomethionine + tetrahydropteroyltri-L-glutamate(4-) <-> 5 H(+) + selenohomocysteine + 5-methyltetrahydropteroyltri-L-glutamate(4-)  (intracellular)
   Genes: YALI0E12683g

5. Selenocystathionine L-homocysteine-lyase (deaminating), EC 4.4.1.8
   2 H(+) + NH4(+) + pyruvate + selenohomocysteine <-> 2 H(+) + L-selenocystathionine + H2O  (intracellular)
   Genes: YALI0D00605g

6. O-phosphorylhomoserine:selenocysteine Se-(3-amino-3-carboxypropyl)transferase, EC 2.5.1.-, 2.5.1.48
   H(+) + O-phosphonato-L-homoserine(2-) + L-selenocysteine zwitterion <-> H(+) + L-selenocystathionine + phosphate  (intracellular)
   Genes: YALI0C22088g or YALI0D17402g

7. O4-succinyl-L-homoserine:L-selenocysteine Se-(3-amino-3-carboxypropyl)transferase, EC 2.5.1.48
   H(+) + L-selenocystathionine + succinate(2-) <-> L-selenocysteine zwitterion + O-succinyl-L-homoserinate(1-)  (intracellular)
   Genes: YALI0C22088g or YALI0D17402g

8. ATP:selenate adenylyltransferase, EC 2.7.7.4
   2 H(+) + selenic acid + ATP <-> 2 H(+) + diphosphate(3-) + adenosine 5'-phosphoselenate  (intracellular)
   Genes: YALI0B08184g

9. methaneselenol:NADP+ oxidoreductase, EC 1.8.1.9
   2 H2O + 2 NADP(+) + methylselenol <-> 2 H(+) + Methylselenic acid + 2 NADPH  (intracellular)
   Genes: YALI0D27126g